Redox Metabolism in an organism or community that the file does not name
Subsystem of ML_bin_9_pep (JianfengLiu1/Biohydrogen_GEMs_iMeta), a genome-scale metabolic model of an organism or community that the file does not name. It holds 3 reactions and 1 gene.
The model file names no subsystems; reactions are grouped by the subsystem or pathway that their identifiers have in BiGG, VMH, KEGG or MetaCyc, so a group may be only a fragment of its pathway.

- Formaldehyde + H2O + Nicotinamide adenine dinucleotide → Formate + 2 H+ + Nicotinamide adenine dinucleotide - reduced in the cytosol. Aldehyde dehydrogenase  formaldehyde  NAD (EC 1.2.1.46), no gene assigned. Rhea 16425, 16426; KEGG R00604; MetaNetX MNXR95732.
- Carboxymycobactin T (R=8 carbon, final carbon is carboxyl group) [cytosol] + Iron (Fe3+) [extracellular space] → Iron(III) chelated carboxymycobactin T (R=8 carbon, final carbon is carboxyl group) [cytosol]. CMCBTFL, encoded by ML_bin_9_GM000566. MetaNetX MNXR96798.
- Iron(III) chelated carboxymycobactin T (R=8 carbon, final carbon is carboxyl group) → Carboxymycobactin T (R=8 carbon, final carbon is carboxyl group) + Iron (Fe3+) + H+ in the cytosol. CMCBTFU, encoded by ML_bin_9_GM000566. MetaNetX MNXR96799.